Methionine and cysteine metabolism in Escherichia coli O113 H21 str CL 3
Subsystem of AGORA2 Escherichia coli O113 H21 str CL 3, a genome-scale metabolic model of Escherichia coli O113 H21 str CL 3, version 2.01. It holds 20 reactions and 22 genes.

1. Methyltransferase (5MTHCYST), EC 2.1.1.-
   5 Methyltetrahydropteroyltri L glutamate + S-Adenosyl-L-homocysteine + H+ ⇌ S-Adenosyl-L-methionine + Tetrahydropteroyltri L glutamate  (cytosol)
   Genes: KEM_RS0109585

2. S-adenosylhomocysteine nucleosidase reversible (AHCYSNS_r), EC 3.2.2.9
   S-Adenosyl-L-homocysteine + H2O ⇌ Adenine + S-Ribosyl-L-homocysteine  (cytosol)
   Genes: KEM_RS0104395 and KEM_RS0104395

3. S-ribosylhomocysteine cleavage enzyme (RHCCE), EC 4.4.1.21
   S-Ribosyl-L-homocysteine → 4,5-dihydroxy-2,3-pentanedione + L-homocysteine  (cytosol)
   Genes: KEM_RS0111135

4. Cystathionine Beta-Synthase (CYSTS), EC 4.2.1.22
   L-homocysteine + L-serine → L-cystathionine + H2O  (cytosol)
   Genes: 1078029.12.604_7.peg or 1078029.12.610_5.peg

5. cystathionine b-lyase (CYSTL), EC 4.4.1.8
   L-cystathionine + H2O → L-homocysteine + Ammonium + Pyruvate  (cytosol)
   Genes: 1078029.12.1640_18.peg

6. Methionine Synthase (METS), EC 2.1.1.13
   5-Methyltetrahydrofolate + L-homocysteine → H+ + L-methionine + 5,6,7,8-Tetrahydrofolate  (cytosol)
   Genes: 1078029.12.630.peg

7. Methionine Adenosyltransferase (METAT), EC 2.5.1.6
   ATP + H2O + L-methionine → S-Adenosyl-L-methionine + phosphate + Diphosphate  (cytosol)
   Genes: KEM_RS0112465

8. L-methionine-S-oxide reductase, reversible (METSOXR1r), EC 1.8.4.13, 1.8.4.14
   L-Methionine Sulfoxide + Reduced thioredoxin ⇌ H2O + L-methionine + Oxidized thioredoxin  (cytosol)
   Genes: KEM_RS0123575

9. cysteine synthase (Thiosulfate) (CYSS3r), EC 2.5.1.47
   O-Acetyl-L-serine + Reduced thioredoxin + thiosulfate(2-) ⇌ Acetate + L-cysteine + H+ + Sulfite + Oxidized thioredoxin  (cytosol)
   Genes: KEM_RS0103020

10. Cysteine Desulfhydrase (CYSDS), EC 4.4.1.1
   L-cysteine + H2O → Hydrogen sulfide + Ammonium + Pyruvate  (cytosol)
   Genes: KEM_RS0108150

11. cysteine synthase (CYSS), EC 2.5.1.47
   O-Acetyl-L-serine + Hydrogen sulfide → Acetate + L-cysteine + H+  (cytosol)
   Genes: 1078029.12.604_7.peg or 1078029.12.610_5.peg

12. O-Acetyl-L-homoserine succinate-lyase (adding cysteine) (METB1), EC 2.5.1.48
   O-Acetyl-L-homoserine + L-cysteine → Acetate + L-cystathionine + H+  (cytosol)
   Genes: 1078029.12.1844.peg

13. O-succinylhomoserine lyase reversible (SHSL1r), EC 4.2.99.9
   L-cysteine + O-Succinyl-L-homoserine ⇌ L-cystathionine + H+ + Succinate  (cytosol)
   Genes: KEM_RS0109210

14. O-succinylhomoserine lyase (elimination), reversible (SHSL4r), EC 4.2.99.9
   H2O + O-Succinyl-L-homoserine ⇌ 2-Oxobutanoate + H+ + Ammonium + Succinate  (cytosol)
   Genes: KEM_RS0109210

15. 5 methyltetrahydropteroyltriglutamate homocysteine S methyltransferase (MTHPTGHM), EC 2.1.1.14
   5 Methyltetrahydropteroyltri L glutamate + L-homocysteine → L-methionine + Tetrahydropteroyltri L glutamate  (cytosol)
   Genes: 1078029.12.1916_18.peg

16. homoserine O-succinyltransferase (HSST), EC 2.3.1.46
   L-homoserine + Succinyl-CoA → CoA + O-Succinyl-L-homoserine  (cytosol)
   Genes: 1078029.12.623.peg

17. RE3009C
   Phosphoadenosine phosphosulfate + Reduced thioredoxin → 2 H+ + adenosine 3,5-bismonophosphate(4-) + Sulfite + Oxidized thioredoxin  (cytosol)
   Genes: KEM_RS0111535 and unknown gene

18. Serine acetyltransferase (EC 2.3.1.30) (SERATi)
   Acetyl-CoA + L-serine → O-Acetyl-L-serine + CoA  (cytosol)
   Genes: 1078029.12.1179_4.peg or 1078029.12.344_1.peg

19. 2-keto-4-methylthiobutyrate transamination (UNK3), EC 2.6.1.5, 2.6.1.57
   2-keto-4-methylthiobutyrate + L-glutamate → 2-Oxoglutarate + L-methionine  (cytosol)
   Genes: KEM_RS0118955

20. L-Serine Ammonia-Lyase Ec:4.3.1.17 (r0060)
   L-serine → Ammonium + Pyruvate  (cytosol)
   Genes: (KEM_RS0108690 or KEM_RS0111675 or KEM_RS0121275) and (KEM_RS0111675 or KEM_RS0108690 or KEM_RS0121275)